KBase model GCF_000145275.1: One carbon pool by folate
Organism: Clostridium cellulovorans 743B
9 reactions and 8 genes.
The model file names no subsystems; reactions are grouped by the subsystem or pathway that their identifiers have in BiGG, VMH, KEGG or MetaCyc, so a group may be only a fragment of its pathway.

reaction | equation | compartment | EC | gene rule | PMID
rxn00910_c0: 5-methyltetrahydrofolate:NADP+ oxidoreductase | NADP + 5-Methyltetrahydrofolate <-> NADPH + H+ + 5-10-Methylenetetrahydrofolate | cytosol | 1.5.1.20 | CLOCEL_RS02635 and CLOCEL_RS00585 | -
rxn00907_c0: 5,10-methylenetetrahydrofolate:NADP+ oxidoreductase | NADP + 5-10-Methylenetetrahydrofolate <-> NADPH + 5-10-Methenyltetrahydrofolate | cytosol | 1.5.1.5 | CLOCEL_RS09685 | -
rxn01211_c0: 5,10-Methenyltetrahydrofolate 5-hydrolase(decyclizing) | H2O + 5-10-Methenyltetrahydrofolate <-> H+ + 10-Formyltetrahydrofolate | cytosol | 3.5.4.9 | CLOCEL_RS18915 or CLOCEL_RS09685 | -
rxn00690_c0: Formate:tetrahydrofolate ligase (ADP-forming) | ATP + Formate + Tetrahydrofolate <-> ADP + Phosphate + 10-Formyltetrahydrofolate | cytosol | 6.3.4.3 | CLOCEL_RS18915 | -
rxn01654_c0: 5-Formiminotetrahydrofolate ammonia-lyase (cyclizing) | NH3 + 5-10-Methenyltetrahydrofolate -> 2 H+ + 5-Formiminotetrahydrofolate | cytosol | 4.3.1.4 | CLOCEL_RS10605 | -
rxn04954_c0: 5-methyltetrahydrofolate:NAD+ oxidoreductase | NAD + 5-Methyltetrahydrofolate <-> NADH + H+ + 5-10-Methylenetetrahydrofolate | cytosol | 1.5.1.20 | CLOCEL_RS02635 and CLOCEL_RS00585 | -
rxn01653_c0: 5-Formyltetrahydrofolate cyclo-ligase (ADP-forming) | ATP + 5-Formyltetrahydrofolate -> ADP + Phosphate + 5-10-Methenyltetrahydrofolate | cytosol | 6.3.3.2 | CLOCEL_RS08405 | -
rxn00686_c0: 5,6,7,8-Tetrahydrofolate:NADP+ oxidoreductase | NADP + Tetrahydrofolate <-> NADPH + H+ + Dihydrofolate | cytosol | 1.5.1.3 | CLOCEL_RS01340 and CLOCEL_RS19455 | -
rxn01602_c0: Dihydrofolate:NADP+ oxidoreductase | NADP + Dihydrofolate <-> NADPH + H+ + Folate | cytosol | 1.5.1.3 | CLOCEL_RS01340 and CLOCEL_RS19455 | -

Genes: CLOCEL_RS02635, CLOCEL_RS00585, CLOCEL_RS09685, CLOCEL_RS18915, CLOCEL_RS10605, CLOCEL_RS08405, CLOCEL_RS01340, CLOCEL_RS19455